AGORA2 Acinetobacter baumannii 48055: Aminosugar metabolism
Organism: Acinetobacter baumannii 48055
9 reactions and 10 genes.

1. Glutamine-Fructose-6-Phosphate Transaminase, EC 2.6.1.16
   D-Fructose 6-phosphate + L-glutamine → D-Glucosamine 6-phosphate + L-glutamate  (cytosol)
   Genes: 1293574.3.1142.peg

2. UDP-N-Acetylglucosamine Diphosphorylase, EC 2.7.7.23
   N-Acetyl-D-glucosamine 1-phosphate + H+ + UTP → Diphosphate + UDP-N-acetyl-alpha-D-glucosamine(2-)  (cytosol)
   Genes: 1293574.3.1143_5_4.peg

3. UDP-N-acetylglucosamine 2-epimerase, EC 5.1.3.14
   UDP-N-acetyl-alpha-D-glucosamine(2-) ⇌ UDP-N-acetyl-D-mannosamine  (cytosol)
   Genes: H670_RS0102265

4. UDP-N-acetyl-D-glucosamine 2-epimerase (Hydrolysis), EC 3.2.1.183, 5.1.3.14, 5.1.3.7
   H2O + UDP-N-acetyl-alpha-D-glucosamine(2-) ⇌ N-acetyl-D-mannosamine + H+ + UDP  (cytosol)
   Genes: H670_RS0102265

5. N-acetylneuraminate synthase, EC 2.5.1.56, 4.1.3.19
   N-acetyl-D-mannosamine + H2O + Phosphoenolpyruvate → N-acetylneuraminate + phosphate  (cytosol)
   Genes: H670_RS0109170

6. CMP Sialic Acid Synthase, EC 2.7.7.43
   N-acetylneuraminate + CTP → CMP-N-acetyl-beta-neuraminate(2-) + Diphosphate  (cytosol)
   Genes: H670_RS0109155 or H670_RS0109160

7. UDP-N-Acetylglucosamine 4-Epimerase, EC 5.1.3.7
   UDP-N-acetyl-alpha-D-glucosamine(2-) ⇌ UDP-N-acetyl-D-galactosamine(2-)  (cytosol)
   Genes: H670_RS0109225 or H670_RS0108565

8. UDP-N-acetylglucosamine acyltransferase, EC 2.3.1.129
   (R)-3-Hydroxytetradecanoyl-[acyl-carrier protein] + UDP-N-acetyl-alpha-D-glucosamine(2-) ⇌ acyl carrier protein + UDP-3-O-(3-hydroxytetradecanoyl)-N-acetylglucosamine  (cytosol)
   Genes: H670_RS0108445

9. UDP-N-acetylglucosamine 1-carboxyvinyltransferase (EC 2.5.1.7)
   Phosphoenolpyruvate + UDP-N-acetyl-alpha-D-glucosamine(2-) ⇌ phosphate + UDP-N-acetyl-3-O-(1-carboxyvinyl)-D-glucosamine  (cytosol)
   Genes: H670_RS0115410